One subsystem of Photorhabdus luminescens subsp. laumondii TTO1 SEED model (ModelSEED/ProjectNotebooks), a genome-scale metabolic model of Photorhabdus laumondii subsp. laumondii TTO1: 9 reactions and 11 genes.

- H2O + L-Glutamine -> NH3 + L-Glutamate in the cytosol. L-Glutamine amidohydrolase (EC 3.5.1.2), encoded by peg.1108.
- ATP + NH3 + L-Glutamate -> ADP + Phosphate + L-Glutamine + H+ in the cytosol. L-Glutamate:ammonia ligase (ADP-forming) (EC 6.3.1.2), encoded by peg.224.
- H2O + ATP + L-Aspartate + L-Glutamine -> PPi + AMP + L-Glutamate + L-Asparagine in the cytosol. L-aspartate:L-glutamine amido-ligase (AMP-forming) (EC 6.3.5.4), encoded by peg.2628.
- L-Glutamate <-> D-Glutamate in the cytosol. L-Glutamate racemase (EC 5.1.1.3), encoded by peg.4519.
- 2-Oxoglutarate + L-Aspartate <-> L-Glutamate + Oxaloacetate in the cytosol. L-Aspartate:2-oxoglutarate aminotransferase (EC 2.6.1.1), encoded by peg.1653.
- NADP + 2 L-Glutamate <-> NADPH + 2-Oxoglutarate + L-Glutamine + H+ in the cytosol. L-Glutamate:NADP+ oxidoreductase (transaminating) (EC 1.4.1.13), encoded by peg.3832 and peg.3833.
- H2O + L-Asparagine -> NH3 + L-Aspartate in the cytosol. L-Asparagine amidohydrolase (EC 3.5.1.1), encoded by (peg.1529) or (peg.2414).
- L-Aspartate <-> NH3 + Fumarate in the cytosol. L-Aspartate ammonia-lyase (EC 3.5.1.38), encoded by peg.3950.
- ATP + NH3 + L-Aspartate -> PPi + AMP + L-Asparagine in the cytosol. L-Aspartate:ammonia ligase (AMP-forming) (EC 6.3.1.1), encoded by peg.52.

Genes: peg.1108, peg.224, peg.4519, peg.3950, peg.1653, peg.2628, peg.1529, peg.2414, peg.3832, peg.3833, peg.52

Subsystem: Glutamine, Glutamate, Aspartate and Asparagine Biosynthesis